# Fructose and mannose metabolism - Aeromonas sp. ASNIH5
KEGG pathway aes00051
Organism: Aeromonas sp. ASNIH5 (Prokaryotes > Bacteria > other Gammaproteobacteria > Aeromonas)
Genes are placed on KEGG's reference pathway by orthology. The organism may not use every step.
Only part of this genome's gene assignments is listed here.
Class: Metabolism > Carbohydrate metabolism

Reactions:
- D-Fructose => D-Fructose 6-phosphate. ATP + D-Fructose <=> ADP + D-Fructose 6-phosphate (R00760, EC 2.7.1.4). Catalysed by fructokinase: C2U30_10670.
- D-Fructose 6-phosphate => D-Fructose 1,6-bisphosphate. ATP + D-Fructose 6-phosphate <=> ADP + D-Fructose 1,6-bisphosphate (R00756, EC 2.7.1.11). Catalysed by 6-phosphofructokinase 1: pfkA (C2U30_02145).
- D-Fructose 1,6-bisphosphate => D-Fructose 6-phosphate. D-Fructose 1,6-bisphosphate + H2O <=> D-Fructose 6-phosphate + Orthophosphate (R00762, EC 3.1.3.11). Catalysed by fructose-1,6-bisphosphatase II: glpX (C2U30_16620); fructose-1,6-bisphosphatase I: C2U30_03975.
- D-Glyceraldehyde 3-phosphate <=> Glycerone phosphate (R01015, EC 5.3.1.1). Catalysed by triosephosphate isomerase (TIM): C2U30_02150, C2U30_08450.
- D-Fructose 1-phosphate => D-Fructose 1,6-bisphosphate. ATP + D-Fructose 1-phosphate <=> ADP + D-Fructose 1,6-bisphosphate (R13203, EC 2.7.1.56). Catalysed by 1-phosphofructokinase: pfkB (C2U30_02320).
- D-Fructose => D-Fructose 1-phosphate. Protein N(pi)-phospho-L-histidine + D-Fructose <=> Protein histidine + D-Fructose 1-phosphate (R03232, EC 2.7.1.202). Catalysed by fructose PTS system EIIBC or EIIC component: C2U30_02325.
- D-Mannitol 1-phosphate <=> Mannitol. D-Mannitol 1-phosphate + H2O <=> Mannitol + Orthophosphate (R02167, EC 3.1.3.22). Catalysed by mannitol-1-/sugar-/sorbitol-6-/2-deoxyglucose-6-phosphatase: C2U30_03520.
- Mannitol => D-Mannitol 1-phosphate. Protein N(pi)-phospho-L-histidine + Mannitol <=> Protein histidine + D-Mannitol 1-phosphate (R02704, EC 2.7.1.197). Catalysed by mannitol PTS system EIICBA or EIICB component: C2U30_11655.
